# De Novo Triacylglycerol Biosynthesis TG(10:0/i-20:0/i-16:0) (SMP0159007)

Organism: Bos taurus
Category: Metabolite Pathway / Metabolic
Propagated by homology from SMP0032315

## Description
A triglyceride (TG, triacylglycerol, TAG, or triacylglyceride) is an ester derived from glycerol and three fatty acids. Triglycerides are the main constituents of body fat in humans and other animals, as well as vegetable fat. They are also present in the blood to enable the bidirectional transference of adipose fat and blood glucose from the liver, and are a major component of human skin oils. (Wikipedia) De novo biosynthesis of triglycerides is also known as the phosphatidic acid pathway, and it is mainly associated with the liver and adipose tissue. All membrane-localized enzymes are coloured dark green in the image. First, dihydroxyacetone phosphate (or glycerone phosphate) from glycolysis is used by the cytosolic enzyme glycerol-3-phosphate dehydrogenase [NAD(+)] to synthesize sn-glycerol 3-phosphate. Second, the mitochondrial outer membrane enzyme glycerol-3-phosphate acyltransferase esterifies an acyl-group to the sn-1 position of sn-glycerol 3-phosphate to form 1-acyl-sn-glycerol 3-phosphate (lysophosphatidic acid or LPA). The next three steps are localized to the endoplasmic reticulum membrane. The enzyme 1-acyl-sn-glycerol-3-phosphate acyltransferase converts LPA into phosphatidic acid (1,2-diacyl-sn-glycerol 3-phosphate) by esterifying an acyl-group to the sn-2 position of the glycerol backbone. Next, magnesium-dependent phosphatidate phosphatase catalyzes the conversion of phosphatidic acid into diacylglycerol. Last, the enzyme diacylglycerol O-acyltransferase synthesizes triacylglycerol from diacylglycerol and a fatty acyl-CoA.

## Reactions among these elements
1. Dihydroxyacetone phosphate + NADH => Glycerol 3-phosphate + NAD; enzyme: Glycerol-3-phosphate dehydrogenase [NAD(+)], cytoplasmic (GPD1)
2. Decanoyl-CoA + Glycerol 3-phosphate => Coenzyme A + LysoPA(10:0/0:0); enzyme: Glycerol-3-phosphate acyltransferase (GNPAT), glycerol-3-phosphate acyltransferase
3. LysoPA(10:0/0:0) + Isoeicosanoyl-CoA => Coenzyme A + PA(10:0/i-20:0); enzyme: 1-Acyl-sn-glycerol-3-phosphate acyltransferase (AGPAT1)
4. PA(10:0/i-20:0) + Water => DG(10:0/i-20:0/0:0) + Phosphate; enzyme: Phosphatidate phosphatase
5. DG(10:0/i-20:0/0:0) + Isohexadecanoyl-CoA => TG(10:0/i-20:0/i-16:0) + Coenzyme A; enzyme: Diacylglycerol O-acyltransferase

## Proteins
Glycerol-3-phosphate dehydrogenase [NAD(+)], cytoplasmic (GPD1, Q5EA88)

## Metabolites
Coenzyme A; Decanoyl-CoA; DG(10:0/i-20:0/0:0); Dihydroxyacetone phosphate; Glycerol 3-phosphate; Hydrogen Ion; Isoeicosanoyl-CoA; Isohexadecanoyl-CoA; LysoPA(10:0/0:0); NAD; NADH; PA(10:0/i-20:0); Phosphate; TG(10:0/i-20:0/i-16:0); Water

## References
PMID 16305752, PMID 16276094, PMID 11860120, PMID 19393038, PMID 11827942, PMID 12077321